Pyrimidine metabolism - Micromonospora sp. SH-82
KEGG pathway micn00240
Organism: Micromonospora sp. SH-82 (Prokaryotes > Bacteria > Actinomycetota > Micromonospora)
Genes are placed on KEGG's reference pathway by orthology. The organism may not use every step.
Only part of this genome's gene assignments is listed here.
Class: Metabolism > Nucleotide metabolism

[Pyrimidine deoxyribonucleotide biosynthesis, UDP => dTTP (module M00938, complete in this genome)]
1) UDP => dUDP. Reaction R02018.
2) dUDP <=> dUTP. ATP + dUDP <=> ADP + dUTP (R02331, EC 2.7.4.6). Catalysed by nucleoside-diphosphate kinase: ndk (WHN02_26435).
3) dUTP => dUMP. dUTP + H2O <=> dUMP + Diphosphate (R02100, EC 3.6.1.23). Catalysed by dUTP diphosphatase: dut (WHN02_11750).
4) dUMP => dTMP. 5,10-Methylenetetrahydrofolate + dUMP + NADPH + H+ <=> Tetrahydrofolate + dTMP + NADP+ (R06613, EC 2.1.1.148). Catalysed by thymidylate synthase (FAD): thyX (WHN02_11265).
5) dTMP => dTDP. ATP + dTMP <=> ADP + dTDP (R02094, EC 2.7.4.9). Catalysed by dTMP kinase: WHN02_15705.
6) dTDP <=> dTTP. ATP + dTDP <=> ADP + dTTP (R02093, EC 2.7.4.6). Catalysed by nucleoside-diphosphate kinase: ndk.

[Pyrimidine ribonucleotide biosynthesis, UMP => UDP/UTP,CDP/CTP (module M00052, partly present)]
1) UMP <=> UDP. ATP + UMP <=> ADP + UDP (R00158, EC 2.7.4.22). Catalysed by uridylate kinase: pyrH (WHN02_10910).
2) UDP <=> UTP. ATP + UDP <=> ADP + UTP (R00156, EC 2.7.4.6). Catalysed by nucleoside-diphosphate kinase: ndk.
3) UTP => CTP. Reaction R00571 or R00573.
4) CTP <=> CDP. ATP + CDP <=> ADP + CTP (R00570, EC 2.7.4.6). Catalysed by nucleoside-diphosphate kinase: ndk.

[Further reactions]
- L-Glutamine => Carbamoyl phosphate. 2 ATP + L-Glutamine + HCO3- + H2O <=> 2 ADP + Orthophosphate + L-Glutamate + Carbamoyl phosphate (R00575, EC 6.3.5.5). Catalysed by carbamoyl-phosphate synthase large subunit: carB (WHN02_13885); carbamoyl-phosphate synthase small subunit: carA (WHN02_13880).
- Orotidine 5'-phosphate => UMP. Orotidine 5'-phosphate <=> UMP + CO2 (R00965, EC 4.1.1.23). Catalysed by orotidine-5'-phosphate decarboxylase: pyrF (WHN02_13900).
- Uracil => UMP. UMP + Diphosphate <=> Uracil + 5-Phospho-alpha-D-ribose 1-diphosphate (R00966, EC 2.4.2.9). Catalysed by uracil phosphoribosyltransferase: upp (WHN02_08565); pyrimidine operon attenuation protein / uracil phosphoribosyltransferase: pyrR (WHN02_13865).
- dUMP => dUDP. ATP + dUMP <=> ADP + dUDP (R02098, EC 2.7.4.9). Catalysed by dTMP kinase: WHN02_15705.
- dCDP <=> dCTP. ATP + dCDP <=> ADP + dCTP (R02326, EC 2.7.4.6). Catalysed by nucleoside-diphosphate kinase: ndk.
- 2'-Deoxy-5-hydroxymethylcytidine-5'-diphosphate => 2'-Deoxy-5-hydroxymethylcytidine-5'-triphosphate. 2'-Deoxy-5-hydroxymethylcytidine-5'-diphosphate + ATP <=> 2'-Deoxy-5-hydroxymethylcytidine-5'-triphosphate + ADP (R00139, EC 2.7.4.6). Catalysed by nucleoside-diphosphate kinase: ndk.
- Deoxycytidine => Deoxyuridine. Deoxycytidine + H2O <=> Deoxyuridine + Ammonia (R02485, EC 3.5.4.5). Catalysed by cytidine deaminase: WHN02_08470.
- dCTP => dUTP. dCTP + H2O <=> dUTP + Ammonia (R02325, EC 3.5.4.13). Catalysed by dCTP deaminase: dcd (WHN02_05255).
- Cytidine => Uridine. Cytidine + H2O <=> Uridine + Ammonia (R01878, EC 3.5.4.5). Catalysed by cytidine deaminase: WHN02_08470.

[Modules complete in this genome]
- Pyrimidine deoxyribonucleotide biosynthesis, UDP => dTTP (M00938)
